L-isoleucine degradation II in an organism or community that the file does not name
Subsystem of B_producta (DriesClose/Validation-PaRMMoSaHN), a genome-scale metabolic model of an organism or community that the file does not name. It holds 21 reactions and 9 genes.

1. Ethanol:NAD+ oxidoreductase, EC 1.1.1.1
   NAD + Ethanol ⇌ H+ + NADH + Acetaldehyde  (cytosol)
   Genes: OCPOBL_15640
   KEGG R00754; MetaNetX MNXR95725

2. Glycerol:NAD+ oxidoreductase, EC 1.1.1.1
   NAD + Glycerol ⇌ H+ + NADH + D-Glyceraldehyde  (cytosol)
   Genes: OCPOBL_05505 or OCPOBL_15640 or OCPOBL_23490
   KEGG R01036; MetaNetX MNXR95709

3. L-Leucine:2-oxoglutarate aminotransferase, EC 2.6.1.42
   2-Oxoglutarate + L-Leucine ⇌ L-Glutamate + 4MOP  (cytosol)
   Genes: OCPOBL_25670
   KEGG R01090; MetaNetX MNXR96229

4. L-Valine:2-oxoglutarate aminotransferase, EC 2.6.1.42
   2-Oxoglutarate + L-Valine ⇌ L-Glutamate + 3-Methyl-2-oxobutanoate  (cytosol)
   Genes: OCPOBL_25670
   KEGG R01214; MetaNetX MNXR96230

5. L-Isoleucine:2-oxoglutarate aminotransferase, EC 2.6.1.42
   2-Oxoglutarate + L-Isoleucine ⇌ L-Glutamate + 3MOP  (cytosol)
   Genes: OCPOBL_25670
   KEGG R02199; MetaNetX MNXR96228

6. (3S)-3-Methyl-2-oxopentanoate carboxy-lyase, EC 4.1.1.72
   H+ + 3MOP → CO2 + 2-Methylbutanal  (cytosol)
   KEGG R03894; MetaNetX MNXR94925

7. Retinol:NAD+ oxidoreductase, EC 1.1.1.1
   NAD + Retinol ⇌ H+ + NADH + Retinal  (cytosol)
   Genes: OCPOBL_15640
   KEGG R02124; MetaNetX MNXR103439

8. Propane-1,3-diol:NAD+ 1-oxidoreductase, EC 1.1.1.1
   H+ + NADH + Propanal ⇌ NAD + Optal  (cytosol)
   Genes: OCPOBL_06500 or OCPOBL_08295 or OCPOBL_14770 or OCPOBL_15640 or OCPOBL_18875 or OCPOBL_27465
   KEGG R02377; MetaNetX MNXR95727

9. Phenylethylalcohol:NAD+ oxidoreductase, EC 1.1.1.1
   NAD + 2-phenylethanol ⇌ H+ + NADH + alpha-Tolualdehyde  (cytosol)
   Genes: OCPOBL_15640
   KEGG R02611; MetaNetX MNXR95722

10. 4-Hydroxyphenylethanol:NAD+ oxidoreductase, EC 1.1.1.1
   NAD + Tyrosol ⇌ H+ + NADH + 4-Hydroxyphenylacetaldehyde  (cytosol)
   Genes: OCPOBL_15640
   KEGG R04304; MetaNetX MNXR108795

11. rxn03282, EC 1.1.1.1
   NAD + 5beta-Cholestane-3alpha,7alpha,26-triol ⇌ H+ + NADH + 3alpha,7alpha-Dihydroxy-5beta-cholestan-26-al  (cytosol)
   Genes: OCPOBL_15640
   KEGG R04805; MetaNetX MNXR109129

12. 3,4-Dihydroxyphenylethyleneglycol:NAD+ oxidoreductase, EC 1.1.1.1
   NAD + 3,4-Dihydroxyphenylethyleneglycol ⇌ H+ + NADH + 3,4-Dihydroxymandelaldehyde  (cytosol)
   Genes: OCPOBL_15640
   KEGG R04880; MetaNetX MNXR94833

13. 3-Methylbutanol:NAD(P) oxidoreductase, EC 1.1.1.1
   NAD + Isoamyl alcohol ⇌ H+ + NADH + 3-Methylbutanal  (cytosol)
   Genes: OCPOBL_15640
   MetaNetX MNXR95720

14. 1-hydroxymethylnaphthalene:NAD+ oxidoreductase, EC 1.1.1.1
   NAD + 1-Naphthalenemethanol ⇌ H+ + NADH + 1-Naphthaldehyde  (cytosol)
   Genes: OCPOBL_15640
   KEGG R06917; MetaNetX MNXR110642

15. (2-naphthyl)methanol:NAD+ oxidoreductase, EC 1.1.1.1
   NAD + (2-Naphthyl)methanol ⇌ H+ + NADH + 2-Naphthaldehyde  (cytosol)
   Genes: OCPOBL_15640
   KEGG R06927; MetaNetX MNXR110652

16. Trichloroethanol:NAD+ oxidoreductase, EC 1.1.1.1
   H+ + NADH + Chloral hydrate → H2O + NAD + Trichloroethanol  (cytosol)
   Genes: OCPOBL_15640
   KEGG R07105; MetaNetX MNXR110813

17. alcophosphamide:NAD+ oxidoreductase, EC 1.1.1.1
   H+ + NADH + Aldophosphamide ⇌ NAD + Alcophosphamide  (cytosol)
   Genes: OCPOBL_15640
   KEGG R08281; MetaNetX MNXR111836

18. 2-phenyl-1,3-propanediol monocarbamate:NAD+ oxidoreductase, EC 1.1.1.1
   NAD + 2-Phenyl-1,3-propanediol monocarbamate ⇌ H+ + NADH + 3-Carbamoyl-2-phenylpropionaldehyde  (cytosol)
   Genes: OCPOBL_15640
   KEGG R08306; MetaNetX MNXR111858

19. 4-hydroxy-5-phenyltetrahydro-1,3-oxazin-2-one:NAD+ oxidoreductase, EC 1.1.1.1
   NAD + 4-Hydroxy-5-phenyltetrahydro-1,3-oxazin-2-one ⇌ H+ + NADH + 5-Phenyl-1,3-oxazinane-2,4-dione  (cytosol)
   Genes: OCPOBL_15640
   KEGG R08310; MetaNetX MNXR111862

20. trans-3-Chloro-2-propene-1-ol:NAD+ oxidoreductase, EC 1.1.1.1
   NAD + trans-3-Chloro-2-propene-1-ol ⇌ H+ + NADH + 3-Chloroallyl aldehyde  (cytosol)
   Genes: OCPOBL_15640
   KEGG R05233; MetaNetX MNXR109409

21. cis-3-Chloro-2-propene-1-ol:NAD+ oxidoreductase, EC 1.1.1.1
   NAD + cis-3-Chloro-2-propene-1-ol ⇌ H+ + NADH + cis-3-Chloroallyl aldehyde  (cytosol)
   Genes: OCPOBL_15640
   KEGG R05234; MetaNetX MNXR109410